De Novo Triacylglycerol Biosynthesis TG(20:1(11Z)/20:3(8Z,11Z,14Z)/22:6(4Z,7Z,10Z,13Z,16Z,19Z)) (SMP0091664, PW092685)

Organism: Rattus norvegicus
Category: Metabolic

Description
A triglyceride (TG, triacylglycerol, TAG, or triacylglyceride) is an ester derived from glycerol and three fatty acids. Triglycerides are the main constituents of body fat in humans and other animals, as well as vegetable fat. They are also present in the blood to enable the bidirectional transference of adipose fat and blood glucose from the liver, and are a major component of human skin oils (Wikipedia). De novo biosynthesis of triglycerides is also known as the phosphatidic acid pathway, and it is mainly associated with the liver and adipose tissue. All membrane-localized enzymes are coloured dark green in the image. First, dihydroxyacetone phosphate (or glycerone phosphate) from glycolysis is used by the cytosolic enzyme glycerol-3-phosphate dehydrogenase [NAD(+)] to synthesize sn-glycerol 3-phosphate. Second, the mitochondrial outer membrane enzyme glycerol-3-phosphate acyltransferase esterifies an acyl-group to the sn-1 position of sn-glycerol 3-phosphate to form 1-acyl-sn-glycerol 3-phosphate (lysophosphatidic acid or LPA). The next three steps are localized to the endoplasmic reticulum membrane. The enzyme 1-acyl-sn-glycerol-3-phosphate acyltransferase converts LPA into phosphatidic acid (1,2-diacyl-sn-glycerol 3-phosphate) by esterifying an acyl-group to the sn-2 position of the glycerol backbone. Next, magnesium-dependent phosphatidate phosphatase catalyzes the conversion of phosphatidic acid into diacylglycerol. Last, the enzyme diacylglycerol O-acyltransferase synthesizes triacylglycerol from diacylglycerol and a fatty acyl-CoA.

Reactions and transport
1. NADH + Dihydroxyacetone phosphate + Hydrogen Ion => NAD + Glycerol 3-phosphate; catalysed by Glycerol-3-phosphate dehydrogenase [NAD(+)], cytoplasmic (Gpd1l)
2. Gondoyl-CoA + Glycerol 3-phosphate => Coenzyme A + LPA(20:1(11Z)/0:0); catalysed by Glycerol-3-phosphate acyltransferase 2, mitochondrial (Gpat2)
3. Transport: LPA(20:1(11Z)/0:0) [Mitochondrial Outer Membrane] => LPA(20:1(11Z)/0:0) [Endoplasmic Reticulum Membrane]
4. LPA(20:1(11Z)/0:0) + Dihomo-gamma-Linolenoyl-CoA => Coenzyme A + PA(20:1(11Z)/20:3(8Z,11Z,14Z)); catalysed by 1-acylglycerol-3-phosphate O-acyltransferase 1
5. Water + PA(20:1(11Z)/20:3(8Z,11Z,14Z)) => DG(20:1(11Z)/20:3(8Z,11Z,14Z)/0:0) + Phosphate; catalysed by Lipin 2
6. Docosahexaenoyl-CoA + DG(20:1(11Z)/20:3(8Z,11Z,14Z)/0:0) => Coenzyme A + TG(20:1(11Z)/20:3(8Z,11Z,14Z)/22:6(4Z,7Z,10Z,13Z,16Z,19Z)); catalysed by Diacylglycerol O-acyltransferase (Dgat1)

Linked pathways
Glycolysis via Dihydroxyacetone phosphate

Proteins
Glycerol-3-phosphate dehydrogenase [NAD(+)] (Gpd1l, D3ZAP9); Glycerol-3-phosphate acyltransferase 2, mitochondrial (Gpat2, D3ZI76); 1-acylglycerol-3-phosphate O-acyltransferase 1; Lipin 2; Diacylglycerol O-acyltransferase 1 (Dgat1, Q9ERM3)

Metabolites
Coenzyme A; DG(20:1(11Z)/20:3(8Z,11Z,14Z)/0:0); Dihomo-gamma-Linolenoyl-CoA; Dihydroxyacetone phosphate; Docosahexaenoyl-CoA; Glycerol 3-phosphate; Gondoyl-CoA; Hydrogen Ion; LPA(20:1(11Z)/0:0); NAD; NADH; PA(20:1(11Z)/20:3(8Z,11Z,14Z)); Phosphate; TG(20:1(11Z)/20:3(8Z,11Z,14Z)/22:6(4Z,7Z,10Z,13Z,16Z,19Z)); Water